698951.3 (emmamglass/bacterialvaginosis_interactions): genome-scale metabolic model of Gardnerella vaginalis 75712
File 698951.3.sbml in the GitHub repository emmamglass/bacterialvaginosis_interactions.

The model has 789 reactions, 869 metabolites and 422 genes. Metabolites by compartment: cytosol 797, extracellular 72.
The model file names no subsystems; reactions are grouped by the subsystem or pathway that their identifiers have in BiGG, VMH, KEGG or MetaCyc, so a group may be only a fragment of its pathway.

Subsystems (reactions, genes):
- Reactions with no subsystem: 92, 48
- Exchange and demand reactions: 73, 0
- Transport: 65, 0
- Purine metabolism: 60, 53
- Pyrimidine metabolism: 35, 36
- Fatty acid biosynthesis: 33, 5
- Metabolism of xenobiotics by cytochrome P450: 20, 2
- Glycolysis / Gluconeogenesis: 18, 29
- Pentose phosphate pathway: 16, 22
- Cysteine and methionine metabolism: 15, 16
- Arginine and proline metabolism: 14, 12
- One carbon pool by folate: 14, 9
- Phenylalanine, tyrosine and tryptophan biosynthesis: 13, 13
- Amino sugar and nucleotide sugar metabolism: 13, 13
- Starch and sucrose metabolism: 13, 21
- Nicotinate and nicotinamide metabolism: 11, 13
- Pantothenate and CoA biosynthesis: 11, 6
- Glycine, serine and threonine metabolism: 10, 12
- Porphyrin and chlorophyll metabolism: 10, 11
- Biosynthesis of unsaturated fatty acids: 10, 1
- Alanine, aspartate and glutamate metabolism: 9, 13
- Terpenoid backbone biosynthesis: 9, 8
- Peptidoglycan biosynthesis: 8, 6
- Folate biosynthesis: 8, 5
- Thiamine metabolism: 8, 7
- Drug metabolism - other enzymes: 7, 6
- Glycerophospholipid metabolism: 7, 6
- Fructose and mannose metabolism: 7, 7
- Pentose and glucuronate interconversions: 7, 7
- Ubiquinone and other terpenoid-quinone biosynthesis: 7, 4
- Phenylalanine metabolism: 6, 10
- Streptomycin biosynthesis: 6, 10
- Glycerolipid metabolism: 6, 7
- Galactose metabolism: 6, 18
- Sphingolipid metabolism: 6, 7
- Propanoate metabolism: 5, 6
- Tyrosine metabolism: 5, 5
- Selenocompound metabolism: 4, 10
- Riboflavin metabolism: 4, 3
- Aminobenzoate degradation: 4, 5
- Pyruvate metabolism: 4, 4
- Drug metabolism - cytochrome P450: 4, 2
- Valine, leucine and isoleucine degradation: 4, 3
- Primary bile acid biosynthesis: 4, 1
- Valine, leucine and isoleucine biosynthesis: 3, 3
- Lysine biosynthesis: 3, 6
- Chloroalkane and chloroalkene degradation: 3, 3
- D-Glutamine and D-glutamate metabolism: 3, 5
- Glyoxylate and dicarboxylate metabolism: 3, 4
- Carbon fixation in photosynthetic organisms: 3, 4
- Citrate cycle (TCA cycle): 3, 3
- Nitrogen metabolism: 3, 5
- Taurine and hypotaurine metabolism: 3, 2
- Vitamin B6 metabolism: 3, 2
- Methane metabolism: 3, 3
- Aminoacyl-tRNA biosynthesis: 2, 4
- D-Alanine metabolism: 2, 4
- Inositol phosphate metabolism: 2, 1
- Tryptophan metabolism: 2, 3
- Fatty Acid Degradation: 2, 3
- Fatty acid elongation: 2, 2
- Naphthalene degradation: 2, 2
- Glutathione metabolism: 2, 1
- Butanoate metabolism: 2, 2
- Cyanoamino acid metabolism: 2, 2
- Biotin metabolism: 2, 2
- fructoselysine and psicoselysine degradation: 2, 0
- hypotaurine degradation: 2, 0
- archaetidylserine and archaetidylethanolamine biosynthesis: 2, 0
- pyoverdine I biosynthesis: 2, 0
- Carotenoid biosynthesis: 2, 0
- superpathway of seleno-compound metabolism: 1, 2
- molybdenum cofactor biosynthesis: 1, 2
- Styrene degradation: 1, 2
- Ascorbate and aldarate metabolism: 1, 1
- Retinol metabolism: 1, 1
- cyanate degradation: 1, 1
- Steroid hormone biosynthesis: 1, 1
- Biosynthesis of ansamycins: 1, 2
- lactose degradation II: 1, 4
- phenazine-1-carboxylate biosynthesis: 1, 1
- S-methyl-5'-thioadenosine degradation III: 1, 1
- Sulfur metabolism: 1, 1
- ribose phosphorylation: 1, 1
- Histidine metabolism: 1, 1
- Chlorocyclohexane and chlorobenzene degradation: 1, 1
- Synthesis and degradation of ketone bodies: 1, 1
- base-degraded thiamine salvage: 1, 1
- Phenylpropanoid biosynthesis: 1, 2
- Glycosphingolipid biosynthesis - ganglio series: 1, 4
- enterobacterial common antigen biosynthesis: 1, 1
- Butirosin and neomycin biosynthesis: 1, 1
- Limonene and pinene degradation: 1, 1
- Caprolactam degradation: 1, 1
- beta-Alanine metabolism: 1, 0
- indole-3-acetate degradation: 1, 0
- poly(ribitol phosphate) wall teichoic acid biosynthesis I (B. subtilis): 1, 0
- superpathway of ergosterol biosynthesis I: 1, 0
- L-methionine biosynthesis IV (archaea): 1, 0
- cellulose degradation I (cellulosome): 1, 0
- assimilatory sulfate reduction II: 1, 0
- L-proline biosynthesis II (from arginine): 1, 0
- hydrogen production I: 1, 0
- iron reduction and absorption: 1, 0

Biomass reaction Biomass Reaction: 0.4 Protein biosynthesis + 0.15 RNA transcription + 0.05 DNA replication + 0.05 Lipid + 0.2 Cell Wall polymer + 0.2 Cofactor Pool + 20 H2O + 20 ATP => Biomass + 20 ADP + 20 Phosphate